blankName (QuantitativeBiology/ai-hackathon-humangem): Nucleotide metabolism
Organism: Homo sapiens
125 reactions and 151 genes.

reaction | equation | compartment | EC | gene rule | PMID
MAR03965 | dUDP + H2O -> dUMP + H+ + Pi | cytosol | 3.6.1.23 | DUT | -
MAR03968: ATP:dUMP phosphotransferase | ADP + dUDP <-> ATP + dUMP | cytosol | 2.7.4.9 | DTYMK | -
MAR03966: ATP diphosphohydrolase (diphosphate-forming) | ATP + H2O -> AMP + H+ + PPi | mitochondria | 3.6.1.19 | ITPA | -
MAR03999: ADP phosphohydrolase | ADP + H2O -> AMP + H+ + Pi | extracellular | 3.6.1.5 | ENTPD1 or ENTPD3 or ENTPD8 | 11278936
MAR04026: ATP:CMP phosphotransferase | ADP + CDP <-> ATP + CMP | mitochondria | 2.7.4.14 | CMPK2 | 10462544, 11912132, 132087, 7581800, 8867780
MAR04054: ATP:thymidine 5'-phosphotransferase | ATP + thymidine -> ADP + dTMP + H+ | cytosol | 2.7.1.21 | TK1 | 1063125, 14519855, 3457791
MAR04061: UTP phosphohydrolase | H2O + UTP -> H+ + Pi + UDP | extracellular | 3.6.1.39, 3.6.1.5 | ENTPD1 or ENTPD3 or ENTPD8 | 15652174, 16752921, 17095758
MAR04083: ATP:adenosine 5'-phosphotransferase | adenosine + ATP -> ADP + AMP + H+ | mitochondria | - | ADK or DCK | -
MAR04136: GTP phosphohydrolase | GTP + H2O -> GDP + H+ + Pi | extracellular | 3.6.5.1, 3.6.5.2, 3.6.5.3, 3.6.5.4, 3.6.5.5, 3.6.5.6 | ENTPD2 or DNM2 or DNM1L or EEF1A2 or DNM1 or ENTPD1 or EFL1 or EEF1A1 or GFM2 or EEF2 or ENTPD3 or GFM1 or CANT1 or TUFM or ENTPD5 or ENTPD8 or ENTPD4 or ENTPD6 or DNM3 | 15652174, 16752921, 17095758
MAR04180: ATP:cytidine 5'-phosphotransferase | ATP + cytidine -> ADP + CMP + H+ | cytosol | 2.7.1.48 | UCK1 or UCK2 or UCKL1 | 132087, 64250
MAR04185: ATP:sulfate adenylyltransferase | ATP + H+ + sulfate -> adenylyl sulfate + PPi | cytosol | 2.7.7.4 | PAPSS1 or PAPSS2 | 10679223
MAR04186: ATP:adenylylsulfate 3'-phosphotransferase | adenylyl sulfate + ATP -> ADP + H+ + PAPS | cytosol | 2.7.1.25 | PAPSS1 or PAPSS2 | 10679223, 11931637
MAR04342: IDP phosphohydrolase | H2O + IDP -> H+ + IMP + Pi | extracellular | 3.6.1.5, 3.6.1.6 | ENTPD2 or ENTPD1 or ENTPD3 or CANT1 or ENTPD5 or ENTPD8 or ENTPD4 or ENTPD6 | 15652174, 16752921, 17095758
MAR04344: 5,6-dihydrouracil:NAD+ oxidoreductase | 5,6-Dihydrouracil + NAD+ <-> H+ + NADH + uracil | cytosol | 1.3.1.1 | - | 1260500
MAR04680: deoxyuridine:orthophosphate 2-deoxy-D-ribosyltransferase | 2-deoxy-D-ribose-1-phosphate + uracil <-> deoxyuridine + Pi | cytosol | 2.4.2.3 | UPP2 or UPP1 | 14038100, 14156740, 6198074, 7838140
MAR04641: ATP:deoxyuridine 5'-phosphotransferase | ATP + deoxyuridine -> ADP + dUMP + H+ | cytosol | 2.7.1.21 | TK1 | 1063125, 16630572, 3457791
MAR04483: ATP:thymidine 5'-phosphotransferase | ATP + thymidine -> ADP + dTMP + H+ | mitochondria | 2.7.1.21 | TK2 | 1063125, 14519855, 3457791
MAR04516: dCDP nucleotidohydrolase | dCDP + H2O -> dCMP + H+ + Pi | cytosol | 3.6.1.12 | DCTPP1 | 6121703
MAR04507: dCMP aminohydrolase | dCMP + H2O -> dUMP + NH3 | cytosol | 3.5.4.12 | DCTD | 8448179
MAR08450 | dCDP + dGDP <-> dCMP + dGTP | cytosol | 2.7.4.14 | CMPK1 | -
MAR08452 | 2 dCDP <-> dCMP + dCTP | cytosol | 2.7.4.14 | CMPK1 | -
MAR08454 | dADP + dCDP <-> dATP + dCMP | cytosol | 2.7.4.14 | CMPK1 | -
MAR07802 | 2 dADP <-> dAMP + dATP | cytosol | 2.7.4.3 | AK5 | -
MAR07869 | dADP + UDP <-> dATP + UMP | cytosol | 2.7.4.14 | CMPK1 | -
MAR08469 | CDP + dADP <-> CMP + dATP | cytosol | 2.7.4.14 | CMPK1 | -
MAR07863 | CDP + UDP <-> CTP + UMP | cytosol | 2.7.4.14 | CMPK1 | -
MAR08463 | CDP + dCDP <-> CTP + dCMP | cytosol | 2.7.4.14 | CMPK1 | -
MAR08465 | 2 CDP <-> CMP + CTP | cytosol | 2.7.4.14 | CMPK1 | -
MAR08456 | dCDP + UDP <-> dCMP + UTP | cytosol | 2.7.4.14 | CMPK1 | -
MAR08461 | dCDP + GDP <-> dCMP + GTP | cytosol | 2.7.4.3 | AK5 | -
MAR07865 | 2 UDP <-> UMP + UTP | cytosol | 2.7.4.14 | CMPK1 | -
MAR07867 | GDP + UDP <-> GTP + UMP | cytosol | 2.7.4.14 | CMPK1 | -
MAR07871 | dCDP + UDP <-> dCTP + UMP | cytosol | 2.7.4.14 | CMPK1 | -
MAR08471 | CDP + dCDP <-> CMP + dCTP | cytosol | 2.7.4.14 | CMPK1 | -
MAR07873 | dGDP + UDP <-> dGTP + UMP | cytosol | 2.7.4.14 | CMPK1 | -
MAR08448 | CDP + dGDP <-> CMP + dGTP | cytosol | 2.7.4.14 | CMPK1 | -
MAR08467 | CDP + UDP <-> CMP + UTP | cytosol | 2.7.4.14 | CMPK1 | -
MAR04601: ATP:deoxyguanosine 5'-phosphotransferase | ATP + deoxyguanosine -> ADP + dGMP + H+ | mitochondria | 2.7.1.113 | DGUOK | 15748706
MAR08481 | dADP + dGDP <-> dATP + dGMP | mitochondria | - | - | -
MAR04633: ATP:deoxyadenosine 5'-phosphotransferase | ATP + deoxyadenosine -> ADP + dAMP + H+ | cytosol | 2.7.1.76 | ADA | 11812127, 202960
MAR04806: 10-formyltetrahydrofolate:5'-phosphoribosylglycinamide formyltransferase | 10-formyl-THF + GAR -> H+ + N-formyl-GAR + THF | cytosol | 2.1.2.2 | GART | 11381136, 4084560, 9265631
MAR05394: Guanosine aminohydrolase | guanosine + H2O -> NH3 + xanthosine | cytosol | 3.5.4.15 | - | 10348987, 14725335
MAR07162 | Pi + RNA -> 0.18 ADP + 0.3 CDP + 0.34 GDP + 0.18 UDP | cytosol | 2.7.7.8 | (POLR3G or POLR3GL) and (PAPOLA or PAPOLG or TENT2 or PAPOLB) and (TUT7 or TUT4 or TUT1) and POLR2J and POLR3B and POLR2B and POLR3E and POLR1H and POLR1A and POLR2E and POLRMT and POLR2F and POLR3H and POLR2C and POLR2I and MTPAP and POLR1B and POLR3F and POLR1E and POLR2D and POLR2K and POLR3A and POLR3K and POLR2H and POLR2G and POLR3D and POLR1C and POLR2L and POLR2A and POLR3C and POLR1D | -
MAR03967 | CDP + GDP <-> CMP + GTP | cytosol | 2.7.4.14 | CMPK1 | -
MAR04024: ATP:CMP phosphotransferase | ADP + CDP <-> ATP + CMP | cytosol | 2.7.4.14, 2.7.4.25 | CMPK1 | 10462544, 11912132, 132087, 7581800, 8867780
MAR07164 | H2O + RNA -> 0.18 AMP + 0.3 CMP + 0.34 GMP + H+ + 0.18 UMP | cytosol | 3.1.11.2 | (RAD1 and RAD9A) or TREX2 or TREX1 | -
MAR07713: adenosine 5'-monophosphate phosphohydrolase | AMP + H2O -> adenosine + Pi | lysosome | 3.1.3.5 | NT5C2 or NT5C1A or NT5C3A or NT5C or NT5E or NT5C3B or NT5C1B or NT5M | -
MAR07716: uridine 5'-monophosphate phosphohydrolase | H2O + UMP -> Pi + uridine | lysosome | 3.1.3.5 | NT5C2 or NT5C1A or NT5C3A or NT5C or NT5E or NT5C3B or NT5C1B or NT5M | -
MAR07721: cytidine-5'-monophosphate phosphohydrolase | CMP + H2O -> cytidine + Pi | lysosome | 3.1.3.5 | NT5C2 or NT5C1A or NT5C3A or NT5C or NT5E or NT5C3B or NT5C1B or NT5M | -
MAR07725: thymidylate 5'-phosphohydrolase | dTMP + H2O -> Pi + thymidine | lysosome | 3.1.3.- | NT5C2 or NT5C1A or NT5C3A or NT5C or NT5E or NT5C3B or NT5C1B or NT5M | -
MAR07728: guanosine 5'-monophosphate phosphohydrolase | GMP + H2O -> guanosine + Pi | lysosome | 3.1.3.5 | NT5C2 or NT5C1A or NT5C3A or NT5C or NT5E or NT5C3B or NT5C1B or NT5M | -
MAR07800 | ADP + GDP <-> AMP + GTP | cytosol | 2.7.4.3 | AK5 | -
MAR07801 | ADP + GDP <-> AMP + GTP | mitochondria | 2.7.4.10 | AK3 | -
MAR07866 | 2 UDP <-> UMP + UTP | nucleus | 2.7.4.14 | CMPK1 | -
MAR07864 | CDP + UDP <-> CTP + UMP | nucleus | 2.7.4.14 | CMPK1 | -
MAR07161: nucleoside-triphosphate:RNA nucleotidyltransferase (DNA-directed) | 0.18 ATP + 0.3 CTP + 0.34 GTP + 0.18 UTP -> PPi + RNA | nucleus | 2.7.7.6, 2.7.7.19, 2.7.7.52 | (POLR3G or POLR3GL) and (PAPOLA or PAPOLG or TENT2 or PAPOLB) and (TUT7 or TUT4 or TUT1) and POLR2J and POLR3B and POLR2B and POLR3E and POLR1H and POLR1A and POLR2E and POLRMT and POLR2F and POLR3H and POLR2C and POLR2I and MTPAP and POLR1B and POLR3F and POLR1E and POLR2D and POLR2K and POLR3A and POLR3K and POLR2H and POLR2G and POLR3D and POLR1C and POLR2L and POLR2A and POLR3C and POLR1D | -
MAR07885: ATP:CDP phosphotransferase | ADP + CTP <-> ATP + CDP | nucleus | 2.7.4.6 | NME1 or NME2 | -
MAR08449 | CDP + dGDP <-> CMP + dGTP | nucleus | 2.7.4.14 | CMPK1 | -
MAR07160: Deoxynucleoside triphosphate:DNA deoxynucleotidyltransferase | 0.3 dATP + 0.2 dCTP + 0.2 dGTP + 0.3 dTTP -> DNA + PPi | nucleus | 2.7.7.7 | (POLE4 and POLE3) or (POLD1 and POLD3 and POLD2 and POLD4) or (POLA2 and POLA1) or (POLA2 and POLD1 and POLD3 and POLE2 and POLA1 and POLD2 and POLE4 and POLE3 and POLD4 and POLE) or REV3L or POLQ or POLB or POLI or RFC5 or TENT4A or POLK or POLM or POLN or POLG or POLL or POLH or POLG2 | -
MAR07163 | DNA + H2O -> 0.3 dAMP + 0.2 dCMP + 0.2 dGMP + 0.3 dTMP + H+ | nucleus | 3.1.11.2 | (RAD1 and RAD9A) or TREX2 or TREX1 | -
MAR08451 | dCDP + dGDP <-> dCMP + dGTP | nucleus | 2.7.4.14 | CMPK1 | -
MAR08453 | 2 dCDP <-> dCMP + dCTP | nucleus | 2.7.4.14 | CMPK1 | -
MAR08455 | dADP + dCDP <-> dATP + dCMP | nucleus | 2.7.4.14 | CMPK1 | -
MAR07870 | dADP + UDP <-> dATP + UMP | nucleus | 2.7.4.14 | CMPK1 | -
MAR07892: ATP:dADP phosphotransferase | ADP + dATP <-> ATP + dADP | nucleus | 2.7.4.6 | NME1 or NME2 | -
MAR08470 | CDP + dADP <-> CMP + dATP | nucleus | 2.7.4.14 | CMPK1 | -
MAR07868 | GDP + UDP <-> GTP + UMP | nucleus | 2.7.4.14 | CMPK1 | -
MAR07872 | dCDP + UDP <-> dCTP + UMP | nucleus | 2.7.4.14 | CMPK1 | -
MAR07891: ATP:dCDP phosphotransferase | ADP + dCTP <-> ATP + dCDP | nucleus | 2.7.4.6 | NME1 or NME2 | -
MAR08457 | dCDP + UDP <-> dCMP + UTP | nucleus | 2.7.4.14 | CMPK1 | -
MAR08459: ATP:dCMP phosphotransferase | ADP + dCDP <-> ATP + dCMP | nucleus | 2.7.4.14 | CMPK1 | -
MAR08460 | CDP + dCDP <-> CTP + dCMP | nucleus | 2.7.4.14 | CMPK1 | -
MAR08466 | 2 CDP <-> CMP + CTP | nucleus | 2.7.4.14 | CMPK1 | -
MAR08462 | dCDP + GDP <-> dCMP + GTP | nucleus | 2.7.4.14 | CMPK1 | -
MAR08478: ATP:deoxycitidine 5'-phosphotransferase | ADP + dCMP + H+ <-> ATP + deoxycytidine | nucleus | 2.7.1.74 | DCK | -
MAR08479 | dCMP + H+ + UDP <-> deoxycytidine + UTP | nucleus | 2.7.1.74 | DCK | -
MAR08480: deoxycytidine aminohydrolase | deoxycytidine + H2O -> deoxyuridine + NH3 | nucleus | 3.5.4.5 | AICDA | -
MAR07884: ATP:UDP phosphotransferase | ADP + UTP <-> ATP + UDP | nucleus | 2.7.4.6 | NME1 or NME2 | -
MAR08468 | CDP + UDP <-> CMP + UTP | nucleus | 2.7.4.14 | CMPK1 | -
MAR08472 | CDP + dCDP <-> CMP + dCTP | nucleus | 2.7.4.14 | CMPK1 | -
MAR07874 | dGDP + UDP <-> dGTP + UMP | nucleus | 2.7.4.14 | CMPK1 | -
MAR07888: ATP:dGDP phosphotransferase | ADP + dGTP <-> ATP + dGDP | nucleus | 2.7.4.6 | NME1 or NME2 | -
MAR07876: ATP:UMP phosphotransferase | ADP + UDP <-> ATP + UMP | nucleus | 2.7.4.14 | CMPK1 | -
MAR08458: ATP:CMP phosphotransferase | ADP + CDP <-> ATP + CMP | nucleus | 2.7.4.14 | CMPK1 | -
MAR08464 | CDP + GDP <-> CMP + GTP | nucleus | 2.7.4.14 | CMPK1 | -
MAR07875: ATP:UMP phosphotransferase | ADP + UDP <-> ATP + UMP | mitochondria | 2.7.4.14 | CMPK2 | -
MAR07717: uridine 5'-monophosphate phosphohydrolase | H2O + UMP -> Pi + uridine | mitochondria | - | NT5C2 or NT5C1A or NT5C3A or NT5C or NT5E or NT5C3B or NT5C1B or NT5M | -
MAR07878: ATP:dIDP phosphotransferase | ADP + dITP <-> ATP + dIDP | cytosol | 2.7.4.6 | NME3 or NME4 or NME7 or NME6 or NME1 or NME2 | -
MAR07879 | dITP + H2O -> dIMP + H+ + PPi | cytosol | 3.6.1.19 | ITPA | -
MAR07880 | dIMP + H2O -> deoxyinosine + Pi | cytosol | 3.1.3.- | NT5C | -
MAR07881: ATP:dIDP phosphotransferase | ADP + dITP <-> ATP + dIDP | nucleus | 2.7.4.6 | NME1 or NME2 | -
MAR07882: ATP:GDP phosphotransferase | ADP + GTP <-> ATP + GDP | nucleus | 2.7.4.6 | NME1 or NME2 | -
MAR07883: ATP:UDP phosphotransferase | ADP + UTP <-> ATP + UDP | mitochondria | 2.7.4.6 | NME3 or NME4 or NME7 or AK9 or NME6 or NME1 or NME2 | -
MAR07886: ATP:dTDP phosphotransferase | ADP + dTTP <-> ATP + dTDP | mitochondria | 2.7.4.6 | NME3 or NME4 or NME7 or AK9 or NME6 or NME1 or NME2 | -
MAR07887: ATP:dTDP phosphotransferase | ADP + dTTP <-> ATP + dTDP | nucleus | 2.7.4.6 | NME1 or NME2 | -
MAR07889: ATP:dUDP phosphotransferase | ADP + dUTP <-> ATP + dUDP | nucleus | 2.7.4.6 | NME1 or NME2 | -
MAR07890: ATP:dCDP phosphotransferase | ADP + dCTP <-> ATP + dCDP | mitochondria | 2.7.4.6 | NME3 or NME4 or NME7 or AK9 or NME6 or NME1 or NME2 | -
MAR07893: ATP:IDP phosphotransferase | ADP + ITP <-> ATP + IDP | nucleus | 2.7.4.6 | NME1 or NME2 | -
MAR07894: ATP:dIDP phosphotransferase | ADP + dITP <-> ATP + dIDP | mitochondria | 2.7.4.6 | NME3 or NME4 or NME7 or AK9 or NME6 or NME1 or NME2 | -
MAR07895: ATP:IDP phosphotransferase | ADP + ITP <-> ATP + IDP | mitochondria | 2.7.4.6 | NME3 or NME4 or NME7 or AK9 or NME6 or NME1 or NME2 | -
MAR08083: Guanosine 3',5'-cyclic phosphate 5'-nucleotidohydrolase | cGMP + H2O -> GMP + H+ | nucleus | 3.1.4.35 | PDE4A or PDE8A or PDE6C or PDE4C or PDE10A or PDE8B or PDE4D or PDE1A or PDE1B or PDE11A or PDE6A or PDE6B or PDE5A or PDE6H or PDE3B or PDE1C or PDE9A or PDE7B or PDE3A or PDE4B or PDE6G or PDE2A or PDE7A | -
MAR08085: Guanosine 3',5'-cyclic phosphate 5'-nucleotidohydrolase | cGMP + H2O -> GMP + H+ | Golgi apparatus | 3.1.4.17 | PDE4A or PDE8A or PDE6C or PDE4C or PDE10A or PDE8B or PDE4D or PDE1A or PDE1B or PDE11A or PDE6A or PDE6B or PDE5A or PDE6H or PDE3B or PDE1C or PDE9A or PDE7B or PDE3A or PDE4B or PDE6G or PDE2A or PDE7A | -
MAR08087: adenosine 3',5'-phosphate 5'-nucleotidohydrolase | cAMP + H2O -> AMP + H+ | Golgi apparatus | 3.1.4.17 | PDE4A or PDE8A or PDE6C or PDE4C or PDE10A or PDE8B or PDE4D or PDE1A or PDE1B or PDE11A or PDE6A or PDE6B or PDE5A or PDE6H or PDE3B or PDE1C or PDE9A or PDE7B or PDE3A or PDE4B or PDE6G or PDE2A or PDE7A | -
MAR08443: ADP-glucose glucose-1-phosphohydrolase | ADP-glucose + H2O -> AMP + glucose-1-phosphate + 2 H+ | cytosol | 3.6.1.13 | NUDT5 or ADPRM or NUDT9 | -
MAR08444: ADPmannose sugarphosphohydrolase | ADP-mannose + H2O -> AMP + 2 H+ + mannose-1-phosphate | cytosol | 3.6.1.13 | NUDT5 or ADPRM or NUDT9 | -
MAR08445: ATP:cytidine 5'-phosphotransferase | ATP + cytidine -> ADP + CMP + H+ | mitochondria | - | UCK1 or UCK2 or UCKL1 | -
MAR08446: Cytidine aminohydrolase | cytidine + H2O -> NH3 + uridine | nucleus | 3.5.4.5 | AICDA | -
MAR08473: deoxyadenosine aminohydrolase | deoxyadenosine + H2O -> deoxyinosine + NH3 | extracellular | 3.5.4.4 | ADA | -
MAR08474: ATP diphosphohydrolase (phosphate-forming) | ATP + 2 H2O -> AMP + 2 H+ + 2 Pi | extracellular | 3.6.1.5, 3.6.1.6, 3.6.1.42 | ENTPD2 or ENTPD1 or ENTPD3 or CANT1 or ENTPD5 or ENTPD8 or ENTPD4 or ENTPD6 | -
MAR08477: ATP:deoxycitidine 5'-phosphotransferase | ADP + dCMP + H+ <-> ATP + deoxycytidine | mitochondria | - | DCK | -
MAR08482: NADPH:oxidized-thioredoxin oxidoreductase | H+ + NADPH + oxidized thioredoxin -> NADP+ + thioredoxin | mitochondria | 1.8.1.9 | TXNRD2 | 5553404, 5671058
MAR08483: dUTP nucleotidohydrolase | dUTP + H2O -> dUMP + H+ + PPi | nucleus | 3.6.1.23 | DUT | -
MAR08484: ATP:inosine 5'-phosphotransferase | ATP + inosine -> ADP + H+ + IMP | mitochondria | - | - | -
MAR08485: UDP phosphohydrolase | H2O + UDP -> H+ + Pi + UMP | Golgi apparatus | 3.6.1.6 | CANT1 or ENTPD4 or ENTPD6 | -
MAR08486: adenosine:phosphate alpha-D-ribosyltransferase | adenosine + Pi <-> adenine + ribose-1-phosphate | cytosol | 2.4.2.1 | PNP | -
MAR08487: uridine 5'-monophosphate phosphohydrolase | H2O + UMP -> Pi + uridine | extracellular | 3.1.3.5 | NT5C3A or NT5E | -
MAR08488: XTP pyrophosphohydrolase | H2O + XTP -> H+ + PPi + xanthosine-5-phosphate | cytosol | 3.6.1.19 | ITPA | -
MAR08489: Inosine 5'-triphosphate pyrophosphohydrolase | H2O + ITP -> H+ + IMP + PPi | cytosol | 3.6.1.19 | ITPA | -
MAR08493: 2'-deoxycytidine 5'-monophosphate phosphohydrolase | dCMP + H2O -> deoxycytidine + Pi | lysosome | 3.1.3.2 | ACP2 | -
MAR08494: 2'-deoxyadenosine 5'-monophosphate phosphohydrolase | dAMP + H2O -> deoxyadenosine + Pi | lysosome | 3.1.3.2 | ACP2 | -
MAR08495: 2'-deoxyguanosine 5'-monophosphate phosphohydrolase | dGMP + H2O -> deoxyguanosine + Pi | lysosome | 3.1.3.2 | ACP2 | -
MAR00062: ADPribose Diphosphatase, Mitochondrial | H2O + ADP-ribose -> AMP + 2 H+ + ribose-5-phosphate | mitochondria | 3.6.1.13 | NUDT9 | 12427752, 12948489, 15347676
MAR04640: ATP:dUMP phosphotransferase | ATP + dUMP -> ADP + dUDP | mitochondria | 2.7.4.4, 2.7.4.9 | DTYMK | 13363863
MAR06625: ATP:deoxyuridine 5'-phosphotransferase | ATP + deoxyuridine -> ADP + dUMP + H+ | mitochondria | 2.7.1.21 | TK2 | -
MAR06626: 2'-deoxyuridine 5'-monophosphate phosphohydrolase | dUMP + H2O -> deoxyuridine + Pi | mitochondria | 3.1.3.- | NT5C or NT5M | -